Pentose and glucuronate interconversions in Staphylococcus epidermidis VCU144
Subsystem of AGORA2 Staphylococcus epidermidis VCU144, a genome-scale metabolic model of Staphylococcus epidermidis VCU144, version 2.01. It holds 10 reactions and 14 genes.

- D-Arabinonate <=> 2-Dehydro-3-deoxy-D-xylonate + H2O in the cytosol. D-Arabinonate hydro-lyase, encoded by EQW00_RS08755 [WP_001831657.1].
- L-arabinitol + NADP+ <=> L-arabinose + H+ + NADPH in the cytosol. L-arabinitol:NADP oxidoreductase (EC 1.1.1.21), encoded by SEVCU144_RS02805 or SEVCU144_RS00365.
- L-arabinose <=> L-Ribulose in the cytosol. L-arabinose isomerase (EC 5.3.1.4), encoded by EQW00_RS03985 [WP_002468316.1] or SEVCU144_RS09075.
- 2-Dehydro-3-deoxy-D-gluconate + ATP => 2-Dehydro-3-deoxy-D-gluconate 6-phosphate + ADP + H+ in the cytosol. 2-dehydro-3-deoxygluconokinase (EC 2.7.1.178, 2.7.1.45), encoded by SEVCU144_RS04430.
- D-ribose <=> D-ribulose in the cytosol. D ribose aldose ketose isomerase, encoded by WP_002467889.1 or SEVCU144_RS08055.
- phosphate + GDP-L-galactose <=> D-galactopyranose 1-phosphate + GDP + H+ in the cytosol. GDP-L-galactose phosphorylase, encoded by WP_002468407.1.
- L-Galactono-1,4-lactone + O2 <=> L-ascorbate + Hydrogen peroxide + H+ in the cytosol. L-Galactono-1,4-lactone:oxygen 3-oxidoreductase, encoded by WP_002468506.1.
- ATP + D-Galacturonate <=> ADP + D-Galacturonate 1-phosphate in the cytosol. ATP:D-galacturonate 1-phosphotransferase, encoded by WP_002446596.1.
- L-Ribulose 5-phosphate <=> L-Xylulose 5-phosphate in the cytosol. L-ribulose-5-phosphate 3-epimerase (EC 5.1.3.22, 5.-.-.-), encoded by 904347.3.544_38.peg.
- aldehydo-D-xylose <=> D-xylulose in the cytosol. xylose isomerase (EC 5.3.1.5), encoded by SEVCU144_RS08590 or EQW00_RS09345 [WP_001831993.1].

Genes: EQW00_RS08755, SEVCU144_RS02805, SEVCU144_RS00365, EQW00_RS03985, SEVCU144_RS09075, SEVCU144_RS04430, WP_002467889.1, SEVCU144_RS08055, WP_002468407.1, WP_002468506.1, WP_002446596.1, 904347.3.544_38.peg, SEVCU144_RS08590, EQW00_RS09345